# Degradation of aromatic compounds - Stanieria cyanosphaera
KEGG pathway scs01220
Organism: Stanieria cyanosphaera (Prokaryotes > Bacteria > Cyanobacteriota > Stanieria)
The steps and any description are KEGG's general ones. This genome's genes are matched to them by orthology.
Class: Pathway map

Reactions
  Acetaldehyde => Acetyl-CoA. Acetaldehyde + CoA + NAD+ <=> Acetyl-CoA + NADH + H+ (R00228, EC 1.2.1.10). Catalysed by acetaldehyde dehydrogenase / alcohol dehydrogenase: Sta7437_3319.
  Phenol => 4-Hydroxybenzoate. 4-Hydroxybenzoate <=> Phenol + CO2 (R01238, EC 4.1.1.61). Catalysed by flavin prenyltransferase: Sta7437_0350.
  epsilon-Caprolactone => 6-Hydroxyhexanoic acid. epsilon-Caprolactone + H2O <=> 6-Hydroxyhexanoic acid (R03751, EC 3.1.1.17). Catalysed by gluconolactonase: Sta7437_1489.
  1-Hydroxymethylnaphthalene => 1-Naphthaldehyde. 1-Hydroxymethylnaphthalene + NAD+ <=> 1-Naphthaldehyde + NADH + H+ (R06917, EC 1.1.1.1). Catalysed by S-(hydroxymethyl)glutathione dehydrogenase / alcohol dehydrogenase: Sta7437_3535; acetaldehyde dehydrogenase / alcohol dehydrogenase: Sta7437_3319; alcohol dehydrogenase, propanol-preferring: Sta7437_3502.
  (2-Naphthyl)methanol => 2-Naphthaldehyde. (2-Naphthyl)methanol + NAD+ <=> 2-Naphthaldehyde + NADH + H+ (R06927, EC 1.1.1.1). Catalysed by S-(hydroxymethyl)glutathione dehydrogenase / alcohol dehydrogenase: Sta7437_3535; acetaldehyde dehydrogenase / alcohol dehydrogenase: Sta7437_3319; alcohol dehydrogenase, propanol-preferring: Sta7437_3502.
